One subsystem of 103621.21 (emmamglass/ProbioticsAndWomensHealth), a genome-scale metabolic model of Actinomyces urogenitalis: 60 reactions and 44 genes.
The model file names no subsystems; reactions are grouped by the subsystem or pathway that their identifiers have in BiGG, VMH, KEGG or MetaCyc, so a group may be only a fragment of its pathway.
Identifiers like ard:AXF14_10500 are KEGG genes, often of other species, which seem to stand in for this genome's matching genes.

1. ODCase, EC 4.1.1.23
   Orotidylic acid + H+ => UMP + CO2  (cytosol)
   Genes: ard:AXF14_10500

2. Ump Kinase, EC 2.7.4.14, 2.7.4.22, 2.7.4.4
   ATP + H+ + UMP <=> ADP + UDP  (cytosol)
   Genes: ske:Sked_19860 or acq:AM609_08070

3. ITP:uridine 5'-phosphotransferase, EC 2.7.1.48
   ITP + Uridine <=> H+ + IDP + UMP  (cytosol)
   Genes: dva:DAD186_15460 or ard:AXF14_06850

4. ITP:cytidine 5'-phosphotransferase, EC 2.7.1.48
   ITP + Cytidine <=> CMP + H+ + IDP  (cytosol)
   Genes: dva:DAD186_15460 or ard:AXF14_06850

5. dUTP:uridine 5'-phosphotransferase, EC 2.7.1.48
   Uridine + dUTP <=> H+ + UMP + dUDP  (cytosol)
   Genes: dva:DAD186_15460 or ard:AXF14_06850

6. dGTP:uridine 5'-phosphotransferase, EC 2.7.1.48
   dGTP + Uridine <=> dGDP + H+ + UMP  (cytosol)
   Genes: dva:DAD186_15460 or ard:AXF14_06850

7. GTP:uridine 5'-phosphotransferase, EC 2.7.1.48
   GTP + Uridine <=> GDP + H+ + UMP  (cytosol)
   Genes: dva:DAD186_15460 or ard:AXF14_06850

8. UTP:uridine 5'-phosphotransferase, EC 2.7.1.48
   UTP + Uridine <=> UDP + H+ + UMP  (cytosol)
   Genes: dva:DAD186_15460 or ard:AXF14_06850

9. dCTP:uridine 5'-phosphotransferase, EC 2.7.1.48
   Uridine + dCTP <=> H+ + UMP + dCDP  (cytosol)
   Genes: dva:DAD186_15460 or ard:AXF14_06850

10. dTTP:uridine 5'-phosphotransferase, EC 2.7.1.48
   Uridine + TTP <=> H+ + UMP + dTDP  (cytosol)
   Genes: dva:DAD186_15460 or ard:AXF14_06850

11. ATP:uridine 5'-phosphotransferase, EC 2.7.1.48
   ATP + Uridine <=> ADP + H+ + UMP  (cytosol)
   Genes: dva:DAD186_15460 or ard:AXF14_06850

12. dATP:uridine 5'-phosphotransferase, EC 2.7.1.48
   dATP + Uridine <=> H+ + UMP + dADP  (cytosol)
   Genes: dva:DAD186_15460 or ard:AXF14_06850

13. Rxnqt-4150, EC 3.1.3.5
   H2O + UMP => Phosphate + Uridine  (cytosol)
   Genes: fpla:A4U99_16375 or bih:BIP78_1623

14. Cytidine Deaminase, EC 3.5.4.5
   Cytidine + H2O + H+ <=> Uridine + NH3  (cytosol)
   Genes: ard:AXF14_07935

15. dATP:cytidine 5'-phosphotransferase, EC 2.7.1.48
   dATP + Cytidine <=> dADP + CMP + H+  (cytosol)
   Genes: dva:DAD186_15460 or ard:AXF14_06850

16. Thymidylate Kinase, EC 2.7.4.12, 2.7.4.13, 2.7.4.9
   dTMP + ATP + H+ <=> dTDP + ADP  (cytosol)
   Genes: aos:AXE84_03590 or sna:Snas_0844

17. dTTP:cytidine 5'-phosphotransferase, EC 2.7.1.48
   TTP + Cytidine <=> CMP + H+ + dTDP  (cytosol)
   Genes: dva:DAD186_15460 or ard:AXF14_06850

18. Dtdp Phosphotransferase, EC 2.7.4.6
   ATP + dTDP <=> ADP + TTP  (cytosol)
   Genes: asla:NCTC11923_02316

19. Cytidylate Kinase, EC 2.7.4.14, 2.7.4.25
   dCMP + ATP + H+ <=> dCDP + ADP  (cytosol)
   Genes: ske:Sked_19860

20. dCTP:cytidine 5'-phosphotransferase, EC 2.7.1.48
   dCTP + Cytidine <=> CMP + H+ + dCDP  (cytosol)
   Genes: dva:DAD186_15460 or ard:AXF14_06850

21. 2'-Deoxycytidine diphosphate:oxidized-thioredoxin 2'-oxidoreductase, EC 1.17.4.1
   CDP + trdrd <=> H2O + dCDP + trdox  (cytosol)
   Genes: jpo:G7058_09485 or asla:NCTC11923_00499 or acq:AM609_13475

22. Dcdp Phosphotransferase, EC 2.7.4.6
   ATP + dCDP <=> ADP + dCTP  (cytosol)
   Genes: asla:NCTC11923_02316

23. Dctp Deaminase, EC 3.5.4.13
   dCTP + H2O + H+ <=> dUTP + NH3  (cytosol)
   Genes: ard:AXF14_06035

24. dUTP:cytidine 5'-phosphotransferase, EC 2.7.1.48
   dUTP + Cytidine <=> CMP + H+ + dUDP  (cytosol)
   Genes: dva:DAD186_15460 or ard:AXF14_06850

25. ATP:dUMP phosphotransferase, EC 2.7.4.4, 2.7.4.9
   dUMP + ATP + H+ <=> dUDP + ADP  (cytosol)
   Genes: aos:AXE84_03590 or sna:Snas_0844

26. 2'-Deoxyuridine 5'-diphosphate:oxidized-thioredoxin, EC 1.17.4.1
   UDP + trdrd <=> H2O + dUDP + trdox  (cytosol)
   Genes: jpo:G7058_09485 or asla:NCTC11923_00499 or acq:AM609_13475

27. Dudp Phosphotransferase, EC 2.7.4.6
   ATP + dUDP <=> ADP + dUTP  (cytosol)
   Genes: asla:NCTC11923_02316

28. Dutp Pyrophosphatase, EC 3.6.1.19, 3.6.1.23
   H2O + dUTP => PPi + 2 H+ + dUMP  (cytosol)
   Genes: cst:CLOST_0588 or ard:AXF14_00060

29. 5,10-Methylenetetrahydrofolate:dUMP C-methyltransferase, EC 2.1.1.45
   5-10-Methylenetetrahydrofolate + dUMP => Dihydrofolate + dTMP  (cytosol)
   Genes: actc:CHIBA101_0877

30. 5'-nucleotidase (dTMP), EC 3.1.3.35, 3.1.3.5
   H2O + dTMP => Phosphate + Thymidine  (cytosol)
   Genes: fpla:A4U99_16375 or bih:BIP78_1623

31. Thymidine:Phosphate Deoxy-Alpha-D-Ribosyltransferase, EC 2.4.2.2, 2.4.2.4
   Thymidine + Phosphate <=> deoxyribose-1-phosphate + Thymine  (cytosol)
   Genes: ard:AXF14_07940

32. 5-Methylcytosine aminohydrolase, EC 3.5.4.1
   5-Methylcytosine + H2O + H+ <=> Thymine + NH3  (cytosol)
   Genes: sfa:Sfla_2548

33. deoxyuridine:orthophosphate 2-deoxy-D-ribosyltransferase, EC 2.4.2.1, 2.4.2.23, 2.4.2.3
   Phosphate + Deoxyuridine <=> Uracil + deoxyribose-1-phosphate  (cytosol)
   Genes: ard:AXF14_07940 or ols:Olsu_1422 or ard:AXF14_12100 or ard:AXF14_00565 or jde:Jden_0835 or actp:B6G06_00570

34. UMP diphosphorylase, EC 2.4.2.9
   Uracil + PRPP => PPi + H+ + UMP  (cytosol)
   Genes: aos:AXE84_04180 or ahw:NCTC11636_00314

35. ATP:thymidine 5'-phosphotransferase, EC 2.7.1.21
   Thymidine + ATP <=> dTMP + ADP + H+  (cytosol)
   Genes: actz:CWT12_04980

36. 5'-Nucleotidase (Dump), EC 3.1.3.5
   H2O + dUMP => Phosphate + Deoxyuridine  (cytosol)
   Genes: fpla:A4U99_16375 or bih:BIP78_1623

37. Deoxycytidine aminohydrolase, EC 3.5.4.14, 3.5.4.5
   Deoxycytidine + H2O + H+ <=> Deoxyuridine + NH3  (cytosol)
   Genes: ard:AXF14_07935

38. ATP:deoxyuridine 5'-phosphotransferase, EC 2.7.1.21
   ATP + Deoxyuridine <=> ADP + H+ + dUMP  (cytosol)
   Genes: actz:CWT12_04980

39. Thioredoxin Reductase (Nadph), EC 1.6.4.5, 1.8.1.9
   trdox + NADPH + H+ <=> trdrd + NADP  (cytosol)
   Genes: ard:AXF14_04775 or mche:BB28_13670 or hym:N008_08490 or mgi:Mflv_0987 or ffa:FFWV33_10370

40. dGTP:cytidine 5'-phosphotransferase, EC 2.7.1.48
   dGTP + Cytidine <=> CMP + H+ + dGDP  (cytosol)
   Genes: dva:DAD186_15460 or ard:AXF14_06850

41. 3-Hydroxypropionate:Nadp+ Oxidoreductase, EC 1.1.1.-, 1.1.1.298
   Hydracrylic acid + NADP <=> NADPH + 3-Oxopropanoate + H+  (cytosol)
   Genes: caby:Cabys_2867

42. Cytidylate Kinase, EC 2.7.4.14, 2.7.4.25
   ATP + CMP + H+ <=> CDP + ADP  (cytosol)
   Genes: ske:Sked_19860

43. ATP:CDP phosphotransferase, EC 2.7.4.6
   ATP + CDP <=> ADP + CTP  (cytosol)
   Genes: asla:NCTC11923_02316

44. CTP aminohydrolase, EC 3.5.4.13
   H2O + CTP + H+ <=> NH3 + UTP  (cytosol)
   Genes: ard:AXF14_06035

45. CTP synthase, EC 6.3.4.2
   L-Glutamine + UTP + H2O + ATP => L-Glutamate + CTP + ADP + Phosphate + 2 H+  (cytosol)
   Genes: ard:AXF14_09560

46. Utp:Ammonia Ligase (Adp-Forming), EC 6.3.4.2
   ATP + NH3 + UTP => ADP + Phosphate + CTP + 2 H+  (cytosol)
   Genes: ard:AXF14_09560

47. UTP:cytidine 5'-phosphotransferase, EC 2.7.1.48
   UTP + Cytidine <=> UDP + CMP + H+  (cytosol)
   Genes: dva:DAD186_15460 or ard:AXF14_06850

48. ATP:UDP phosphotransferase, EC 2.7.4.6
   ATP + UDP <=> ADP + UTP  (cytosol)
   Genes: asla:NCTC11923_02316

49. Atp:2'-Deoxy-5-Hydroxymethylcytidine-5'-Diphosphate Phosphotransferase, EC 2.7.4.6
   2'-Deoxy-5-hydroxymethylcytidine-5'-diphosphate + ATP <=> 2'-Deoxy-5-hydroxymethylcytidine-5'-triphosphate + ADP  (cytosol)
   Genes: asla:NCTC11923_02316

50. CARBPSYN-RXN, EC 6.3.5.5
   H2O + 2 ATP + L-Glutamine + H2CO3 => 2 ADP + Phosphate + L-Glutamate + 2 H+ + Carbamoylphosphate  (cytosol)
   Genes: ard:AXF14_10490 or acq:AM609_06875 or haxi:HAALTHF_04080n or fsi:Flexsi_1218

51. ASPCARBTRANS-RXN, EC 2.1.3.2
   L-Aspartate + Carbamoylphosphate => N-Carbamoyl-L-aspartate + Phosphate + H+  (cytosol)
   Genes: ard:AXF14_10480

52. Dihydroorotase, EC 3.5.2.3
   H+ + N-Carbamoyl-L-aspartate <=> H2O + S-Dihydroorotate  (cytosol)
   Genes: acto:C3V41_03575

53. (S)-dihydroorotate:quinone oxidoreductase, EC 1.3.5.2
   S-Dihydroorotate + Chinone <=> Orotate + Quinol  (cytosol)
   Genes: ahw:NCTC11636_00616

54. OPRT, EC 2.4.2.10
   PPi + H+ + Orotidylic acid <=> PRPP + Orotate  (cytosol)
   Genes: ahw:NCTC11636_01437

55. P1,P4-Bis(5'-Uridyl)-Tetraphosphate Uridylohydrolase, EC 3.6.1.17
   UppppU + H2O => UTP + H+ + UMP  (cytosol)
   Genes: pyw:PYWP30_01139

56. 5'-Nucleotidase (Dcmp), EC 3.1.3.-, 3.1.3.5
   H2O + dCMP => Phosphate + Deoxycytidine  (cytosol)
   Genes: fpla:A4U99_16375 or bih:BIP78_1623

57. Cytidine-5'-Monophosphate Phosphohydrolase, EC 3.1.3.5, 3.1.3.91
   H2O + CMP => Phosphate + Cytidine  (cytosol)
   Genes: fpla:A4U99_16375 or bih:BIP78_1623

58. ATP:cytidine 5'-phosphotransferase, EC 2.7.1.-, 2.7.1.213, 2.7.1.48
   ATP + Cytidine <=> ADP + CMP + H+  (cytosol)
   Genes: dva:DAD186_15460 or ard:AXF14_06850

59. GTP:cytidine 5'-phosphotransferase, EC 2.7.1.-, 2.7.1.48
   GTP + Cytidine <=> GDP + CMP + H+  (cytosol)
   Genes: dva:DAD186_15460 or ard:AXF14_06850

60. Cytosine aminohydrolase, EC 3.5.4.1
   Cytosine + H2O + H+ => NH3 + Uracil  (cytosol)
   Genes: sfa:Sfla_2548

Genes: ard:AXF14_10500, ard:AXF14_09560, aos:AXE84_04180, ahw:NCTC11636_00314, caby:Cabys_2867, ard:AXF14_07935, ard:AXF14_10480, ard:AXF14_04775, mche:BB28_13670, hym:N008_08490, mgi:Mflv_0987, ffa:FFWV33_10370, ard:AXF14_07940, ols:Olsu_1422, ard:AXF14_12100, ard:AXF14_00565, jde:Jden_0835, actp:B6G06_00570, aos:AXE84_03590, sna:Snas_0844, actc:CHIBA101_0877, ahw:NCTC11636_00616, ske:Sked_19860, acq:AM609_08070, ard:AXF14_06035, dva:DAD186_15460, ard:AXF14_06850, jpo:G7058_09485, asla:NCTC11923_00499, acq:AM609_13475, asla:NCTC11923_02316, cst:CLOST_0588, ard:AXF14_00060, ard:AXF14_10490, acq:AM609_06875, haxi:HAALTHF_04080n, fsi:Flexsi_1218, pyw:PYWP30_01139, fpla:A4U99_16375, bih:BIP78_1623, acto:C3V41_03575, sfa:Sfla_2548, ahw:NCTC11636_01437, actz:CWT12_04980

Subsystem: Pyrimidine metabolism